2702.473 (emmamglass/bacterialvaginosis_interactions): Fatty acid biosynthesis
Organism: Gardnerella vaginalis
33 reactions and 6 genes.
The model file names no subsystems; reactions are grouped by the subsystem or pathway that their identifiers have in BiGG, VMH, KEGG or MetaCyc, so a group may be only a fragment of its pathway.
The model names genes by KEGG entries, such as gva:HMPREF0424_1197. These are probably homologs, not this organism's own genes.

1. 3-Oxo-Dodecanoyl-[Acyl-Carrier Protein] Reductase, EC 1.1.1.100, 2.3.1.85, 2.3.1.86
   D-3-Hydroxydodecanoyl-[acp] + NADP <=> 3-oxododecanoyl-acp + NADPH  (cytosol)
   Genes: gva:HMPREF0424_1197 or dwd:DSCW_59060

2. 3-oxo-dodecanoyl-[acyl-carrier protein] synthase, EC 2.3.1.179, 2.3.1.180, 2.3.1.41
   Decanoyl-ACP + Malonyl-acyl-carrierprotein- <=> CO2 + 3-oxododecanoyl-acp + ACP  (cytosol)
   Genes: gva:HMPREF0424_1197

3. 3-oxoacyl-[acyl-carrier-protein] synthase, EC 2.3.1.179, 2.3.1.180, 2.3.1.41
   Myristoyl-ACP + Malonyl-acyl-carrierprotein- <=> 3-oxohexadecanoyl-acp + CO2 + ACP  (cytosol)
   Genes: gva:HMPREF0424_1197

4. (3R)-3-Hydroxypalmitoyl-[acyl-carrier-protein]:NADP+ oxidoreductase, EC 1.1.1.100, 2.3.1.85, 2.3.1.86
   R-3-hydroxypalmitoyl-acyl-carrierprotein- + NADP + 2 H+ <=> NADPH + 3-oxohexadecanoyl-acp  (cytosol)
   Genes: gva:HMPREF0424_1197 or dwd:DSCW_59060

5. Acetoacetyl-[Acyl-Carrier Protein] Synthase, EC 2.3.1.179, 2.3.1.180, 2.3.1.41
   Acetyl-ACP + Malonyl-acyl-carrierprotein- <=> Acetoacetyl-ACP + CO2 + ACP  (cytosol)
   Genes: gva:HMPREF0424_1197

6. (3R)-3-Hydroxybutanoyl-[acyl-carrier protein]:NADP+ oxidoreductase, EC 1.1.1.100, 2.3.1.85, 2.3.1.86
   (R)-3-Hydroxybutanoyl-[acyl-carrier protein] + NADP <=> NADPH + Acetoacetyl-ACP  (cytosol)
   Genes: gva:HMPREF0424_1197 or dwd:DSCW_59060

7. 3-Oxoacyl-[Acyl-Carrier-Protein] Synthase Homolog, EC 2.3.1.-, 2.3.1.179, 2.3.1.41
   hexadecanoyl-acp + H+ + Malonyl-acyl-carrierprotein- <=> 3-Oxostearoyl-[acp] + CO2 + ACP  (cytosol)
   Genes: gva:HMPREF0424_1197

8. Beta-Ketoacyl-Acp Synthetase, EC 2.3.1.179, 2.3.1.180, 2.3.1.41
   Dodecanoyl-ACP + Malonyl-acyl-carrierprotein- <=> CO2 + 3-oxotetradecanoyl-acp + ACP  (cytosol)
   Genes: gva:HMPREF0424_1197

9. 3-Oxo-Meristoyl-[Acyl-Carrier Protein] Reductase, EC 1.1.1.100, 2.3.1.85, 2.3.1.86
   HMA + NADP <=> 3-oxotetradecanoyl-acp + NADPH  (cytosol)
   Genes: gva:HMPREF0424_1197 or dwd:DSCW_59060

10. FabD, EC 2.3.1.39, 2.3.1.85, 2.3.1.86
   Malonyl-CoA + H+ + ACP <=> CoA + Malonyl-acyl-carrierprotein-  (cytosol)
   Genes: gva:HMPREF0424_1197

11. 3-oxo-decanoyl-[acyl-carrier protein] synthase, EC 2.3.1.179, 2.3.1.180, 2.3.1.41
   Octanoyl-ACP + Malonyl-acyl-carrierprotein- <=> 3-oxodecanoyl-acp + CO2 + ACP  (cytosol)
   Genes: gva:HMPREF0424_1197

12. (3R)-3-Hydroxydecanoyl-[acyl-carrier-protein]:NADP+ oxidoreductase, EC 1.1.1.100, 2.3.1.85, 2.3.1.86
   (R)-3-Hydroxydecanoyl-[acyl-carrier protein] + NADP <=> NADPH + H+ + 3-oxodecanoyl-acp  (cytosol)
   Genes: gva:HMPREF0424_1197 or dwd:DSCW_59060

13. 3-oxoacyl-[acyl-carrier-protein] synthase III, beta-ketoacyl-ACP synthase III / 3-ketoacyl-acyl carrier protein synthase III (KAS III), EC 2.3.1.179, 2.3.1.180, 2.3.1.38
   Acetyl-CoA + ACP <=> CoA + Acetyl-ACP  (cytosol)
   Genes: gva:HMPREF0424_1197

14. 3-oxo-hexanoyl-[acyl-carrier protein] synthase, EC 2.3.1.179, 2.3.1.180, 2.3.1.41
   Butyryl-ACP + Malonyl-acyl-carrierprotein- <=> 3-Oxohexanoyl-[acp] + CO2 + ACP  (cytosol)
   Genes: gva:HMPREF0424_1197

15. 3-Hydroxyhexanoyl-[Acyl-Carrier Protein] Reductase, EC 1.1.1.100, 2.3.1.85, 2.3.1.86
   NADP + D-3-Hydroxyhexanoyl-[acp] <=> NADPH + 3-Oxohexanoyl-[acp]  (cytosol)
   Genes: gva:HMPREF0424_1197 or dwd:DSCW_59060

16. 3-oxo-octanoyl-[acyl-carrier protein] synthase, EC 2.3.1.179, 2.3.1.180, 2.3.1.41
   H+ + Hexanoyl-ACP + Malonyl-acyl-carrierprotein- <=> CO2 + 3-oxooctanoyl-acp + ACP  (cytosol)
   Genes: gva:HMPREF0424_1197

17. (3R)-3-Hydroxyoctanoyl-[acyl-carrier-protein]:NADP+ oxidoreductase, EC 1.1.1.100, 2.3.1.85, 2.3.1.86
   (R)-3-Hydroxyoctanoyl-[acyl-carrier protein] + NADP <=> 3-oxooctanoyl-acp + NADPH + H+  (cytosol)
   Genes: gva:HMPREF0424_1197 or dwd:DSCW_59060

18. Trans Dodec-2-Enoyl-[Acp] Reductase, EC 1.3.1.9, 2.3.1.86
   Dodecanoyl-ACP + NAD <=> (2E)-Dodecenoyl-[acp] + NADH + 2 H+  (cytosol)
   Genes: gva:HMPREF0424_1197

19. Fatty-Acid Synthase, EC 2.3.1.85, 2.3.1.86, 4.2.1.58
   D-3-Hydroxydodecanoyl-[acp] <=> H2O + (2E)-Dodecenoyl-[acp]  (cytosol)
   Genes: gva:HMPREF0424_1197

20. 2enoyl-acp reductase (c10:0), EC 1.3.1.9, 2.3.1.86
   Decanoyl-ACP + NAD <=> (2E)-Decenoyl-[acp] + NADH + 2 H+  (cytosol)
   Genes: gva:HMPREF0424_1197

21. Fatty-Acid Synthase, EC 2.3.1.85, 2.3.1.86, 4.2.1.58
   (R)-3-Hydroxydecanoyl-[acyl-carrier protein] <=> H2O + H+ + (2E)-Decenoyl-[acp]  (cytosol)
   Genes: gva:HMPREF0424_1197

22. Fatty-Acid Synthase, EC 2.3.1.85, 2.3.1.86, 4.2.1.58
   (R)-3-Hydroxyoctanoyl-[acyl-carrier protein] <=> (2E)-Octenoyl-[acp] + H2O  (cytosol)
   Genes: gva:HMPREF0424_1197

23. Trans Oct-2-Enoyl-[Acp] Reductase, EC 1.3.1.9, 2.3.1.86
   Octanoyl-ACP + NAD <=> NADH + H+ + (2E)-Octenoyl-[acp]  (cytosol)
   Genes: gva:HMPREF0424_1197

24. Fatty-Acid Synthase, EC 2.3.1.85, 2.3.1.86, 4.2.1.59
   HMA <=> (2E)-Tetradecenoyl-[acp] + H2O  (cytosol)
   Genes: gva:HMPREF0424_1197

25. C-acyltransferase(decarboxylating, oxoacyl- and enoyl-reducing), EC 1.3.1.9, 2.3.1.86
   NAD + Myristoyl-ACP <=> NADH + 2 H+ + (2E)-Tetradecenoyl-[acp]  (cytosol)
   Genes: gva:HMPREF0424_1197

26. 2enoyl-acp reductase (c16:0), EC 1.3.1.9, 2.3.1.86
   NAD + hexadecanoyl-acp <=> (2E)-Hexadecenoyl-[acp] + NADH + H+  (cytosol)
   Genes: gva:HMPREF0424_1197

27. Fatty-Acid Synthase, EC 2.3.1.85, 2.3.1.86, 4.2.1.61
   2 H+ + R-3-hydroxypalmitoyl-acyl-carrierprotein- <=> H2O + (2E)-Hexadecenoyl-[acp]  (cytosol)
   Genes: gva:HMPREF0424_1197

28. Trans Hex-2-Enoyl-[Acp]-Reductase, EC 1.3.1.9, 2.3.1.86
   Hexanoyl-ACP + NAD <=> (2E)-Hexenoyl-[acp] + NADH + H+  (cytosol)
   Genes: gva:HMPREF0424_1197

29. Fatty-Acid Synthase, EC 2.3.1.85, 2.3.1.86, 4.2.1.58
   D-3-Hydroxyhexanoyl-[acp] <=> H2O + (2E)-Hexenoyl-[acp]  (cytosol)
   Genes: gva:HMPREF0424_1197

30. 2enoyl-acp reductase (c4:0), EC 1.3.1.9, 2.3.1.86
   Butyryl-ACP + NAD <=> But-2-enoyl-[acyl-carrier protein] + NADH + 2 H+  (cytosol)
   Genes: gva:HMPREF0424_1197

31. Crotonoyl-[Acyl-Carrier-Protein] Hydratase, EC 4.2.1.58
   (R)-3-Hydroxybutanoyl-[acyl-carrier protein] <=> H2O + But-2-enoyl-[acyl-carrier protein]  (cytosol)
   Genes: gva:HMPREF0424_1197

32. ACCOACr, EC 6.4.1.2
   ATP + Acetyl-CoA + H2CO3 => ADP + Phosphate + H+ + Malonyl-CoA  (cytosol)
   Genes: gva:HMPREF0424_1199

33. Acyl-Coenzyme A Ligase, EC 6.2.1.3
   Palmitate + ATP + CoA => Palmitoyl-CoA + PPi + AMP + H+  (cytosol)
   Genes: gva:HMPREF0424_0949 or gva:HMPREF0424_0860 or gva:HMPREF0424_0812